B_wexlerae (DriesClose/Validation-PaRMMoSaHN): dissimilatory sulfate reduction I (to hydrogen sufide))
Organism: an organism or community that the file does not name
3 reactions and 3 genes.

1. ATP:sulfate adenylyltransferase, EC 2.7.7.4
   ATP + Sulfate <-> PPi + APS  (cytosol)
   Genes: KMAKEL_10800 and KMAKEL_10805
   KEGG R00529; MetaNetX MNXR104240

2. AMP,sulfite:acceptor oxidoreductase (adenosine-5'-phosphosulfate-forming), EC 1.8.99.2
   APS + FADH2 -> 2 H+ + AMP + FAD + Sulfite  (cytosol)
   Genes: KMAKEL_10790
   KEGG R08553; MetaNetX MNXR112091

3. ATP:selenate adenylyltransferase, EC 2.7.7.4
   ATP + Selenate -> PPi + H+ + Adenylylselenate  (cytosol)
   Genes: KMAKEL_10800 and KMAKEL_10805
   KEGG R04929; MetaNetX MNXR109227

Genes: KMAKEL_10800, KMAKEL_10805, KMAKEL_10790